Drug metabolism in Lactobacillus plantarum subsp plantarum P 8
Subsystem of AGORA2 Lactobacillus plantarum subsp plantarum P 8, a genome-scale metabolic model of Lactobacillus plantarum subsp plantarum P 8, version 2.01. It holds 4 reactions and 3 genes.
Reactions are grouped by the subsystem they have in other AGORA2 strains.

- Chloramphenicol + proton + Nicotinamide adenine dinucleotide phosphate - reduced <-> Water + Nicotinamide adenine dinucleotide phosphate + Nitrosochloramphenicol in the cytoplasm. Chloramphenicol Microbiota nitroreduction, encoded by 767468.48.2433.peg or 767468.48.51.peg.
- Clonazepam + 3 proton + 3 Nicotinamide adenine dinucleotide phosphate - reduced <-> 7-Aminoclonazepam + 2 Water + 3 Nicotinamide adenine dinucleotide phosphate in the cytoplasm. Clonazepam Microbiota nitroreduction, encoded by 767468.48.2433.peg or 767468.48.51.peg.
- Water + Lactulose -> D-Fructose + D-Galactose in the extracellular. B-Galactosidase (Lactulose), Extracellular, encoded by 767468.48.3017_10.peg.
- 3 proton + 3 Nicotinamide adenine dinucleotide phosphate - reduced + Nitrazepam, Benzalin, Neozepam <-> 7-Amino Nitrozepam + 2 Water + 3 Nicotinamide adenine dinucleotide phosphate in the cytoplasm. Nitrazepam Microbiota nitroreduction, encoded by 767468.48.2433.peg or 767468.48.51.peg.